One subsystem of AGORA2 Enterococcus faecium 1141733, a genome-scale metabolic model of Enterococcus faecium 1141733, version 2.01: 12 reactions and 11 genes.

- Apigenin 7-O-beta-D-glucoside + UDP-apiose <=> Apigenin 7-O-[beta-D-apiosyl-(1->2)-beta-D-glucoside] + H+ + UDP in the cytosol. UDP-apiose:apigenin 7-O-beta-D-glucoside 2-O-beta-D-apiofuranosyltransferase, encoded by EFSG_RS12955.
- Arabinotriose + 2 H2O => 3 L-arabinose in the extracellular space. arabinotriose arabinosidase (EC 3.2.1.55), encoded by EFSG_RS14825 or EFSG_RS14800.
- L-arabinose + ATP <=> ADP + beta-L-Arabinose 1-phosphate in the cytosol. ATP:L-arabinose 1-phosphotransferase, encoded by EFSG_RS12905 or WP_002309731.1.
- Digalacturonate + H2O <=> 2 D-Galacturonate in the cytosol. Digalacturonate hydrolase, encoded by EFSG_RS17925.
- H2O + Melibiose => D-Galactose + D-glucose in the cytosol. a-galactosidase (melibiose) (EC 3.2.1.22), encoded by EFSG_RS09675 or WP_002309033.1.
- H2O + Stachyose <=> D-Galactose + Raffinose in the cytosol. a-galactosidase (stachyose) (EC 3.2.1.22), encoded by WP_002309033.1 or EFSG_RS09675.
- H2O + Raffinose => D-Galactose + Sucrose in the cytosol. Raffinose galactohydrolase (EC 3.2.1.22), encoded by EFSG_RS09675 or WP_002309033.1.
- H2O + Sucrose => D-Fructose + D-glucose in the cytosol. sucrose hydrolyzing enzyme (EC 3.2.1.26), encoded by EFSG_RS18590 or WP_002310839.1.
- 2 H2O + Kestose (2 fru, 1 glc inulin-type fructo-oligosaccharide) => 2 D-Fructose + D-glucose in the extracellular space. Beta-2-1 fructan degradation, extracellular (EC 3.2.1.65), no gene assigned.
- 4 H2O + Kestopentaose (4 fru, 1 glc inulin-type fructo-oligosaccharide) => 4 D-Fructose + D-glucose in the extracellular space. Beta-2-1 fructan degradation, extracellular (EC 3.2.1.65), no gene assigned.
- 3 H2O + Kestotetraose (3 fru, 1 glc inulin-type fructo-oligosaccharide) => 3 D-Fructose + D-glucose in the extracellular space. Beta-2-1 fructan degradation, extracellular (EC 3.2.1.65), no gene assigned.
- Benzaldehyde cyanohydrin + Vicianose <=> H2O + (R)-Vicianin in the cytosol. Vicianin hydrolase, encoded by EFSG_RS09170.

Subsystem: Plant polysaccharide degradation